AGORA 1.03 Propionibacterium propionicum F0230a: Fructose and mannose metabolism
Organism: Propionibacterium propionicum F0230a
14 reactions and 14 genes.

- L-fucose ⇌ L-fuculose in the cytosol. L-fucose isomerase (EC 5.3.1.3), encoded by g.27741.CDS.592.
- ATP + L-fucose → ADP + L-Fucose 1-phosphate + proton in the cytosol. Fucokinase (EC 2.7.1.52), encoded by g.27741.CDS.1442.
- D-Mannitol 1-phosphate + Nicotinamide adenine dinucleotide ⇌ D-Fructose 6-phosphate + proton + Nicotinamide adenine dinucleotide - reduced in the cytosol. mannitol-1-phosphate 5-dehydrogenase (EC 1.1.1.17), no gene assigned.
- D-Mannose 6-phosphate ⇌ D-Fructose 6-phosphate in the cytosol. Mannose-6-Phosphate Isomerase (EC 5.3.1.8), encoded by g.27741.CDS.433.
- Nicotinamide adenine dinucleotide + D-Sorbitol 6-phosphate ⇌ D-Fructose 6-phosphate + proton + Nicotinamide adenine dinucleotide - reduced in the cytosol. sorbitol-6-phosphate dehydrogenase (EC 1.1.1.140), encoded by g.27741.CDS.232 or g.27741.CDS.232.
- GDP + proton + D-Mannose 1-phosphate → GDP-alpha-D-mannose(2-) + hydrogenphosphate in the cytosol. Mannose-1-Phosphate Guanylyltransferase (GDP) (EC 2.7.7.22), encoded by g.27741.CDS.625 or g.27741.CDS.625.
- D-Mannose 1-phosphate ⇌ D-Mannose 6-phosphate in the cytosol. Phosphomannomutase (EC 5.4.2.8), encoded by g.27741.CDS.539.
- ATP + L-Rhamnulose → ADP + proton + L-Rhamnulose 1-phosphate in the cytosol. rhamnulokinase (EC 2.7.1.5), encoded by g.27741.CDS.798.
- Nicotinamide adenine dinucleotide + D-glucitol → D-Fructose + proton + Nicotinamide adenine dinucleotide - reduced in the cytosol. D-Sorbitol Dehydrogenase (D-Fructose Producing) (EC 1.1.1.14, 1.1.1.15), encoded by g.27741.CDS.1215.
- ATP + D-Fructose → ADP + D-Fructose 6-phosphate + proton in the cytosol. Hexokinase (D-Fructose:ATP) (EC 2.7.1.1, 2.7.1.4), encoded by g.27741.CDS.1281 or g.27741.CDS.2539.
- ATP + D-Fructose → ADP + D-Fructose 1-phosphate + proton in the cytosol. Ketohexokinase (EC 2.7.1.3), encoded by g.27741.CDS.2262.
- D-Fructose 1-phosphate ⇌ Dihydroxyacetone phosphate + D-Glyceraldehyde in the cytosol. D-Fructose 1-Phosphate D-Glyceraldehyde-3-Phosphate-Lyase (EC 4.1.2.13), encoded by g.27741.CDS.527.
- ATP + D-Glyceraldehyde → ADP + Glyceraldehyde 3-phosphate + proton in the cytosol. Triokinase (EC 2.7.1.28), encoded by g.27741.CDS.2244.
- D-glucose ⇌ D-Fructose in the cytosol. xylose isomerase (EC 5.3.1.5), encoded by g.27741.CDS.2765.